Mada85 (Talon-Jost/SynCom): flavin biosynthesis I (bacteria and plants)
Organism: an organism or community that the file does not name
7 reactions and 4 genes.

reaction | equation | compartment | EC | gene rule | PMID
rxn00300_c0: GTP 7,8-8,9-dihydrolase (diphosphate-forming) | 3 H2O + GTP → PPi + 3 H+ + Formate + 2,5-Diamino-6-(5'-phosphoribosylamino)-4-pyrimidineone | cytosol | 3.5.4.25 | gnl_DSMZ_unitig_0_quiver_consensus_2488741_2487566 | -
rxn02475_c0: 2,5-Diamino-6-hydroxy-4-(5-phosphoribosylamino)-pyrimidine 2-aminohydrolase | H2O + H+ + 2,5-Diamino-6-(5'-phosphoribosylamino)-4-pyrimidineone → NH3 + 5-Amino-6--5-phosphoribosylaminouracil | cytosol | 3.5.4.26 | gnl_DSMZ_unitig_0_quiver_consensus_2490449_2489400 | -
rxn02474_c0: 5-amino-6-(5-phosphoribitylamino)uracil:NADP+ 1'-oxidoreductase | NADP + 5-Amino-6--5-phosphoribitylaminouracil ⇌ H+ + NADPH + 5-Amino-6--5-phosphoribosylaminouracil | cytosol | 1.1.1.193 | gnl_DSMZ_unitig_0_quiver_consensus_2490449_2489400 | -
rxn00392_c0: ATP:riboflavin 5'-phosphotransferase | ATP + Riboflavin → H+ + ADP + FMN | cytosol | 2.7.1.26 | gnl_DSMZ_unitig_0_quiver_consensus_1099289_1100227 | -
rxn00122_c0: ATP:FMN adenylyltransferase | ATP + FMN ⇌ PPi + FAD | cytosol | 2.7.7.2 | gnl_DSMZ_unitig_0_quiver_consensus_1099298_1100236 | -
rxn05040_c0: D-ribulose 5-phosphate formate-lyase (L-3,4-dihydroxybutan-2-one 4-phosphate-forming) | D-Ribulose5-phosphate → H+ + Formate + 3-4-dihydroxy-2-butanone4-phosphate | cytosol | 4.1.99.12 | gnl_DSMZ_unitig_0_quiver_consensus_2488741_2487566 | -
rxn10506_c0: 2,5-diamino-6-ribitylamino-4(3H)-pyrimidinone 5'-phosphate deaminase | H2O + H+ + 2,5-diamino-6-ribitylamino-4(3H)-pyrimidinone 5'-phosphate → NH3 + 5-Amino-6--5-phosphoribitylaminouracil | cytosol | 3.5.4.26 | gnl_DSMZ_unitig_0_quiver_consensus_2490449_2489400 | -

Genes: gnl_DSMZ_unitig_0_quiver_consensus_1099298_1100236, gnl_DSMZ_unitig_0_quiver_consensus_2488741_2487566, gnl_DSMZ_unitig_0_quiver_consensus_1099289_1100227, gnl_DSMZ_unitig_0_quiver_consensus_2490449_2489400